AGORA2 Ewingella americana ATCC 33852: Propanoate metabolism
Organism: Ewingella americana ATCC 33852
5 reactions and 7 genes.

1. Acetoacetyl Coenzyme A:Acetate Coa-Transferase, EC 6.2.1.16
   Acetoacetate + ATP + CoA -> Acetoacetyl-CoA + AMP + Diphosphate  (cytosol)
   Genes: GEAM_RS08960 and unknown gene
   Rhea 16120; KEGG R01357; MetaNetX MNXR95136

2. 2-Oxobutanoate formate lyase, EC 2.3.1.54
   2-Oxobutanoate + CoA -> Formate + Propanoyl-CoA  (cytosol)
   Genes: GEAM_RS09650 or GEAM_RS14130 or GEAM_RS05120
   MetaNetX MNXR3938

3. Phosphate acetyltransferase, EC 2.3.1.8
   phosphate + Propanoyl-CoA -> CoA + Propanoyl phosphate  (cytosol)
   Genes: GEAM_RS12035
   MetaNetX MNXR4501

4. Propionate kinase, EC 2.7.2.1
   ADP + Propanoyl phosphate <-> ATP + Propionate  (cytosol)
   Genes: GEAM_RS12030
   MetaNetX MNXR4375

5. Acetate Coenzyme A Ligase (ADP-Forming), EC 6.2.1.13
   ATP + CoA + Propionate -> ADP + phosphate + Propanoyl-CoA  (cytosol)
   Genes: GEAM_RS19705 and unknown gene
   MetaNetX MNXR95221